A KEGG organism pathway
Organism: Mannheimia haemolytica M42548 (Prokaryotes > Bacteria > other Gammaproteobacteria > Mannheimia)
Derived from the reference map by orthology, which does not show that the pathway is active here.

## Genes
* mfd (MHH_c10800): transcription-repair coupling factor Mfd [K03723; EC 5.6.2.4]
* uvrA (MHH_c22190): excision nuclease subunit UvrA [K03701]
* uvrB (MHH_c20930): excision nuclease protein UvrB [K03702]
* uvrC (MHH_c13570): UvrABC excinuclease ABC subunit UvrC [K03703]
* uvrD (MHH_c28730): DNA helicase II UvrD [K03657; EC 5.6.2.4]
* polA (MHH_c17390): DNA polymerase I PolA [K02335; EC 2.7.7.7]
* ligA2 (MHH_c27790): DNA ligase LigA [K01972; EC 6.5.1.2]

Name of this pathway: Nucleotide excision repair - Mannheimia haemolytica M42548
KEGG pathway mhx03420
Class: Genetic Information Processing > Replication and repair

Nucleotide excision repair (NER) is a mechanism to recognize and repair bulky DNA damage caused by compounds, environmental carcinogens, and exposure to UV-light. In humans hereditary defects in the NER pathway are linked to at least three diseases: xeroderma pigmentosum (XP), Cockayne syndrome (CS), and trichothiodystrophy (TTD). The repair of damaged DNA involves at least 30 polypeptides within two different sub-pathways of NER known as transcription-coupled repair (TCR-NER) and global genome repair (GGR-NER). TCR refers to the expedited repair of lesions located in the actively transcribed strand of genes by RNA polymerase II (RNAP II). In GGR-NER the first step of damage recognition involves XPC-hHR23B complex together with XPE complex (in prokaryotes, uvrAB complex). The following steps of GGR-NER and TCR-NER are similar.
